Path2Models BMID000000142720: Pentose and glucuronate interconversions
Organism: Candidatus Carsonella ruddii HC isolate Thao2000
1 reaction and 1 gene.
The model assigns no subsystems; reactions are grouped by the KEGG pathway of their KEGG reaction, so a group may be only a fragment of its pathway. Arrows are two-way because the pipeline did not curate directions.

1. D-Ribulose-5-phosphate 3-epimerase (MNXR4653_i), EC 5.1.3.1
   D-xylulose 5-phosphate(2-) <=> D-ribulose 5-phosphate(2-)  (intracellular)
   Genes: A353_RS00480 [A353_0104]